superpathway of chorismate metabolism in an organism or community that the file does not name
Subsystem of unknown_taxon_SEED_model (freiburgermsu/CommScores), a genome-scale metabolic model of an organism or community that the file does not name. It holds 5 reactions and 6 genes.
The model file names no subsystems; reactions are grouped by the subsystem or pathway that their identifiers have in BiGG, VMH, KEGG or MetaCyc, so a group may be only a fragment of its pathway.

1. 5 demethylubiquinone 8 methyltransferase (rxn08353_c0), EC 2.1.1.64
   S-Adenosyl-L-methionine + 2-Octaprenyl-3-methyl-5-hydroxy-6-methoxy-1,4-benzoquinol ⇌ S-Adenosyl-homocysteine + H+ + Ubiquinol-8  (cytosol)
   Genes: PK_S18_assembly.RAST.CDS.3435

2. 2-Octaprenyl-6-methoxy-benzoquinol methylase (rxn09039_c0), EC 2.1.1.201
   S-Adenosyl-L-methionine + 2-Octaprenyl-6-methoxy-1,4-benzoquinol ⇌ S-Adenosyl-homocysteine + H+ + 2-Octaprenyl3-methyl-6-methoxy- 1,4-benzoquinol  (cytosol)
   Genes: PK_S18_assembly.RAST.CDS.56 or PK_S18_assembly.RAST.CDS.56_mRNA

3. GTP 7,8-8,9-dihydrolase (rxn00299_c0), EC 3.5.4.16
   H2O + GTP → Formate + H+ + 7,8-Dihydroneopterin 3'-triphosphate  (cytosol)
   Genes: (PK_S18_assembly.RAST.CDS.3035 or PK_S18_assembly.RAST.CDS.5792) or PK_S18_assembly.RAST.CDS.1164

4. 1,4-dihydroxy-2-naphthoate octaprenyltransferase (rxn08333_c0), EC 2.5.1.74
   1-4-Dihydroxy-2-naphthoate + Farnesylfarnesylgeraniol → CO2 + PPi + 2-Demethylmenaquinol 8  (cytosol)
   Genes: unknown gene

5. S-adenosylmethione:2-demthylmenaquinole methyltransferase (menaquinone 8) (rxn08130_c0), EC 2.1.1.163
   S-Adenosyl-L-methionine + 2-Demethylmenaquinol 8 → S-Adenosyl-homocysteine + H+ + Menaquinol 8  (cytosol)
   Genes: PK_S18_assembly.RAST.CDS.56

Genes: PK_S18_assembly.RAST.CDS.3435, PK_S18_assembly.RAST.CDS.3035, PK_S18_assembly.RAST.CDS.5792, PK_S18_assembly.RAST.CDS.1164, PK_S18_assembly.RAST.CDS.56, PK_S18_assembly.RAST.CDS.56_mRNA